Lactobacillus saerimneri DSM 16049 (Tjmoutinho/Lactobacillus): Anthocyanin biosynthesis
Organism: Ligilactobacillus saerimneri DSM 16049
6 reactions and 1 gene.
The model file names no subsystems; reactions are grouped by the subsystem or pathway that their identifiers have in BiGG, VMH, KEGG or MetaCyc, so a group may be only a fragment of its pathway.

1. hydroxycinnamoyl-CoA:anthocyanidin 3,5-diglucoside 5-O-glucoside-6'''-O-hydroxycinnamoyltransferase (rxn07670_c), EC 2.3.1.153
   4-Coumaroyl-CoA + Pelargonin <-> CoA + Pelargonidin 3-O-beta-D-glucoside 5-O-(6-coumaroyl-beta-D-glucoside)  (cytosol)
   Genes: 1122153_._4_._peg_._599

2. hydroxycinnamoyl-CoA:anthocyanidin 3,5-diglucoside 5-O-glucoside-6'''-O-hydroxycinnamoyltransferase (rxn07721_c), EC 2.3.1.153
   Caffeoyl-CoA + Cyanin <-> CoA + Cyanidin 3-glucoside 5-caffeoylglucoside  (cytosol)
   Genes: 1122153_._4_._peg_._599

3. hydroxycinnamoyl-CoA:anthocyanidin 3,5-diglucoside 5-O-glucoside-6'''-O-hydroxycinnamoyltransferase (rxn07734_c), EC 2.3.1.153
   Caffeoyl-CoA + Delphin <-> CoA + Delphinidin 3-glucoside 5-caffoyl-glucoside  (cytosol)
   Genes: 1122153_._4_._peg_._599

4. hydroxycinnamoyl-CoA:anthocyanidin 3,5-diglucoside 5-O-glucoside-6'''-O-hydroxycinnamoyltransferase (rxn07673_c), EC 2.3.1.153
   4-Coumaroyl-CoA + Delphin <-> CoA + Delphinidin 3-O-beta-D-glucoside 5-O-(6-coumaroyl-beta-D-glucoside)  (cytosol)
   Genes: 1122153_._4_._peg_._599

5. hydroxycinnamoyl-CoA:anthocyanidin 3,5-diglucoside 5-O-glucoside-6'''-O-hydroxycinnamoyltransferase (rxn07720_c), EC 2.3.1.153
   Caffeoyl-CoA + Pelargonin <-> CoA + Pelargonidin 3-glucoside 5-caffeoylglucoside  (cytosol)
   Genes: 1122153_._4_._peg_._599

6. hydroxycinnamoyl-CoA:anthocyanidin 3,5-diglucoside 5-O-glucoside-6'''-O-hydroxycinnamoyltransferase (rxn07672_c), EC 2.3.1.153
   4-Coumaroyl-CoA + Cyanin <-> CoA + Cyanidin 3-O-beta-D-glucoside 5-O-(6-coumaroyl-beta-D-glucoside)  (cytosol)
   Genes: 1122153_._4_._peg_._599